Glycine, serine and threonine metabolism - Riemerella anatipestifer RA-CH-2
KEGG pathway rae00260
Organism: Riemerella anatipestifer RA-CH-2 (Prokaryotes > Bacteria > Bacteroidota > Riemerella)
The steps and any description are KEGG's general ones. This genome's genes are matched to them by orthology.
Class: Metabolism > Amino acid metabolism

Serine is derived from 3-phospho-D-glycerate, an intermediate of glycolysis, and glycine is derived from serine. Threonine is an essential amino acid, which animals cannot synthesize. In bacteria and plants, threonine is derived from aspartate.

[Glycine cleavage system (module M00621, complete in this genome)]
1. Glycine + Lipoylprotein <=> [Protein]-S8-aminomethyldihydrolipoyllysine + CO2 (R03425, EC 1.4.4.2). Catalysed by glycine cleavage system P protein (glycine dehydrogenase): G148_0913.
2. [Protein]-S8-aminomethyldihydrolipoyllysine + Tetrahydrofolate <=> Dihydrolipoylprotein + 5,10-Methylenetetrahydrofolate + Ammonia (R04125, EC 2.1.2.10). Catalysed by glycine cleavage system T protein (aminomethyltransferase): G148_1466.
3. Dihydrolipoylprotein => Lipoylprotein. Dihydrolipoylprotein + NAD+ <=> Lipoylprotein + NADH + H+ (R03815, EC 1.8.1.4). Catalysed by dihydrolipoyl dehydrogenase: G148_0953, G148_1144.
4. From the substrate of step 2: Glycine + Tetrahydrofolate => Ammonia + 5,10-Methylenetetrahydrofolate. Glycine + Tetrahydrofolate + NAD+ <=> 5,10-Methylenetetrahydrofolate + Ammonia + CO2 + NADH + H+ (R01221, EC 1.4.1.27). Catalysed by glycine cleavage system P protein (glycine dehydrogenase): G148_0913; dihydrolipoyl dehydrogenase: G148_0953, G148_1144; glycine cleavage system T protein (aminomethyltransferase): G148_1466; glycine cleavage system H protein: G148_0020.

[Threonine biosynthesis, aspartate => homoserine => threonine (module M00018, partly present)]
1. L-Aspartate => 4-Phospho-L-aspartate. ATP + L-Aspartate <=> ADP + 4-Phospho-L-aspartate (R00480, EC 2.7.2.4). Catalysed by aspartate kinase: G148_1000; bifunctional aspartokinase / homoserine dehydrogenase 1: G148_2012.
2. 4-Phospho-L-aspartate => L-Aspartate 4-semialdehyde. L-Aspartate 4-semialdehyde + Orthophosphate + NADP+ <=> 4-Phospho-L-aspartate + NADPH + H+ (R02291, EC 1.2.1.11). Catalysed by aspartate-semialdehyde dehydrogenase: G148_0540.
3. L-Aspartate 4-semialdehyde <=> L-Homoserine. L-Homoserine + NAD+ <=> L-Aspartate 4-semialdehyde + NADH + H+ (R01773, EC 1.1.1.3). Catalysed by bifunctional aspartokinase / homoserine dehydrogenase 1: G148_2012. Alternatively: L-Homoserine + NADP+ <=> L-Aspartate 4-semialdehyde + NADPH + H+ (R01775, EC 1.1.1.3). Catalysed by bifunctional aspartokinase / homoserine dehydrogenase 1: G148_2012.
4. L-Homoserine => O-Phospho-L-homoserine. Reaction R01771. No gene is listed for this step.
5. O-Phospho-L-homoserine => L-Threonine. Reaction R01466. No gene is listed for this step.

[Serine biosynthesis, glycerate-3P => serine (module M00020, partly present)]
1. 3-Phospho-D-glycerate <=> 3-Phosphonooxypyruvate. 3-Phospho-D-glycerate + NAD+ <=> 3-Phosphonooxypyruvate + NADH + H+ (R01513, EC 1.1.1.95). Catalysed by D-3-phosphoglycerate dehydrogenase / 2-oxoglutarate reductase: G148_1479, G148_2016.
2. 3-Phosphonooxypyruvate <=> O-Phospho-L-serine. O-Phospho-L-serine + 2-Oxoglutarate <=> 3-Phosphonooxypyruvate + L-Glutamate (R04173, EC 2.6.1.52). Catalysed by phosphoserine aminotransferase: G148_1478.
3. O-Phospho-L-serine => L-Serine. Reaction R00582. No gene is listed for this step.

[Further reactions]
- Glycine <=> L-Serine. 5,10-Methylenetetrahydrofolate + Glycine + H2O <=> Tetrahydrofolate + L-Serine (R00945, EC 2.1.2.1). Catalysed by glycine hydroxymethyltransferase: G148_0860.
- L-Serine => Pyruvate. L-Serine <=> Pyruvate + Ammonia (R00220, EC 4.3.1.17). Catalysed by L-serine dehydratase: G148_1896.
- L-Serine + L-Homocysteine => L-Cystathionine. L-Serine + L-Homocysteine <=> L-Cystathionine + H2O (R01290, EC 4.2.1.22). Catalysed by cystathionine beta-synthase: G148_1149.
- Glycine <=> L-2-Amino-3-oxobutanoic acid. Acetyl-CoA + Glycine <=> CoA + L-2-Amino-3-oxobutanoic acid (R00371, EC 2.3.1.29). Catalysed by glycine C-acetyltransferase: G148_1121, G148_1151.
- L-Serine => L-Cysteine. L-Serine + Hydrogen sulfide <=> L-Cysteine + H2O (R00891, EC 4.2.1.22). Catalysed by cystathionine beta-synthase: G148_1149.
- L-Serine => Phosphatidylserine. CDP-diacylglycerol + L-Serine <=> CMP + Phosphatidylserine (R01800, EC 2.7.8.8). Catalysed by CDP-diacylglycerol---serine O-phosphatidyltransferase: G148_1071.
- L-Serine => L-Tryptophan. L-Serine + Indoleglycerol phosphate <=> L-Tryptophan + D-Glyceraldehyde 3-phosphate + H2O (R02722, EC 4.2.1.20). Catalysed by tryptophan synthase alpha chain: G148_1395; tryptophan synthase beta chain: G148_1393.
- 2-Phospho-D-glycerate <=> 3-Phospho-D-glycerate (R01518, EC 5.4.2.12). Catalysed by 2,3-bisphosphoglycerate-independent phosphoglycerate mutase: G148_1465.

[Compounds on the reference map, across all species]
CO2; Ammonia; Pyruvate; Glycine; Glyoxylate; L-Aspartate; L-Serine; L-Tryptophan; L-Cysteine; Tetrahydrofolate; 2-Oxobutanoate; Choline; 5,10-Methylenetetrahydrofolate; Hydroxypyruvate; L-Threonine; 3-Phospho-D-glycerate; Sarcosine; D-Glycerate; L-Homoserine; Creatine; 5-Aminolevulinate; L-Aspartate 4-semialdehyde; Methylglyoxal; Trimethylamine; Betaine aldehyde; Guanidinoacetate; 2-Phospho-D-glycerate; Betaine; D-Serine; 1,3-Diaminopropane; O-Phospho-L-serine; N,N-Dimethylglycine; O-Phospho-L-homoserine; [Protein]-S8-aminomethyldihydrolipoyllysine; Aminoacetone; Lipoylprotein; L-Cystathionine; Phosphatidylserine; Dihydrolipoylprotein; 4-Phospho-L-aspartate; (R)-1-Aminopropan-2-ol; 3-Phosphonooxypyruvate; L-2,4-Diaminobutanoate; L-2-Amino-3-oxobutanoic acid; L-Allothreonine; Ectoine; N(gamma)-Acetyldiaminobutyrate; 5-Hydroxyectoine; N(alpha)-Acetyl-L-2,4-diaminobutyrate; (2S,3S)-2-Acetamido-3-hydroxy-4-aminobutyrate; 4-Amino-L-allothreonine

[Modules complete in this genome]
- Glycine cleavage system (M00621)

[Related pathways]
- Glycolysis / Gluconeogenesis; Citrate cycle (TCA cycle); Purine metabolism; Alanine, aspartate and glutamate metabolism; Cysteine and methionine metabolism; Valine, leucine and isoleucine biosynthesis; Lysine biosynthesis; Arginine and proline metabolism; Cyanoamino acid metabolism; D-Amino acid metabolism; Glycerophospholipid metabolism; Pyruvate metabolism; Glyoxylate and dicarboxylate metabolism; Propanoate metabolism; Methane metabolism; Porphyrin metabolism; Sulfur metabolism
